Valine, leucine and isoleucine biosynthesis in Pseudomonas aeruginosa
Subsystem of Pseudomonas_aeruginosa_H47921_SEED_model (liaochen1988/Source_code_for_Pseudomonas_Metabolomics_Paper), a genome-scale metabolic model of Pseudomonas aeruginosa. It holds 8 reactions and 7 genes.
The model file names no subsystems; reactions are grouped by the subsystem or pathway that their identifiers have in BiGG, VMH, KEGG or MetaCyc, so a group may be only a fragment of its pathway.

reaction | equation | compartment | EC | gene rule | PMID
L-Valine:pyruvate aminotransferase | Pyruvate + L-Valine ⇌ L-Alanine + 3-Methyl-2-oxobutanoate | cytosol_0 | 2.6.1.66 | fig|287.6621.peg.5534 | -
acetyl CoA 3 methyl 2 oxobutanoate C acetyltransferase thioester hydrolysing carboxymethyl forming | H2O + Acetyl-CoA + 3-Methyl-2-oxobutanoate → CoA + H+ + 2-Isopropylmalate | cytosol_0 | 2.3.3.13, 4.1.3.12 | fig|287.6621.peg.1317 | -
2-Isopropylmalate hydro-lyase | 2-Isopropylmalate ⇌ H2O + 2-Isopropylmaleate | cytosol_0 | 4.2.1.33 | fig|287.6621.peg.2033 or (fig|287.6621.peg.2425 or fig|287.6621.peg.2032) or (fig|287.6621.peg.2033 and (fig|287.6621.peg.2032 or fig|287.6621.peg.2425)) | -
3-Isopropylmalate hydro-lyase | 3-Isopropylmalate ⇌ H2O + 2-Isopropylmaleate | cytosol_0 | 4.2.1.33 | fig|287.6621.peg.2033 or (fig|287.6621.peg.2425 or fig|287.6621.peg.2032) or ((fig|287.6621.peg.2032 or fig|287.6621.peg.2425) and fig|287.6621.peg.2033) | -
3-Isopropylmalate:NAD+ oxidoreductase | NAD + 3-Isopropylmalate ⇌ NADH + H+ + 2-isopropyl-3-oxosuccinate | cytosol_0 | 1.1.1.85 | fig|287.6621.peg.2035 or fig|287.6621.peg.2035 | -
2-Oxo-4-methyl-3-carboxypentanoate decarboxylation | H+ + 2-isopropyl-3-oxosuccinate → CO2 + 4MOP | cytosol_0 | - | fig|287.6621.peg.2035 | -
2 3 Dihydroxy 3 methylpentanoate hydro lyase | 2,3-Dihydroxy-3-methylvalerate → H2O + 3MOP | cytosol_0 | 4.2.1.9 | fig|287.6621.peg.446 | -
2R 3S 3 methylmalate NAD oxidoreductase | NADH + CO2 + 2-Oxobutyrate ⇌ NAD + D-erythro-3-Methylmalate | cytosol_0 | 1.1.1.85 | fig|287.6621.peg.2035 | -

Genes: fig|287.6621.peg.1317, fig|287.6621.peg.5534, fig|287.6621.peg.2033, fig|287.6621.peg.2425, fig|287.6621.peg.2032, fig|287.6621.peg.2035, fig|287.6621.peg.446